Mus musculus (SchroederLabWSU/ecMMU1868-TPS): Transport, extracellular (part 25 of 36)
Organism: Mus musculus
6163 reactions and 291 genes.

3973. Transport of Fucosyl Galactosylgloboside (reversible)
   Fucosyl Galactosylgloboside [extracellular] => Fucosyl Galactosylgloboside [cytoplasm]

3974. Fumarate transport via diffusion (reversible)
   Fumarate [extracellular] => Fumarate [cytoplasm]

3975. Fumarate transport via diffusion (reversible) (reversible)
   Fumarate [cytoplasm] => Fumarate [extracellular]

3976. Glycero 3 phosphocholine transport  extracellular to cytosol
   Glycerophosphocholine [extracellular] => Glycerophosphocholine [cytoplasm]

3977. Glycero 3 phosphocholine transport  extracellular to cytosol (reversible)
   Glycerophosphocholine [cytoplasm] => Glycerophosphocholine [extracellular]

3978. Transport of Gal-GlcNac-Gal Globoside
   Gal-GlcNac-Gal Globoside [cytoplasm] => Gal-GlcNac-Gal Globoside [extracellular]

3979. Transport of Gal-GlcNac-Gal Globoside (reversible)
   Gal-GlcNac-Gal Globoside [extracellular] => Gal-GlcNac-Gal Globoside [cytoplasm]

3980. Galactosamine Import
   D-Galactosamine [extracellular] => D-Galactosamine [cytoplasm]

3981. Galactosamine Import (reversible)
   D-Galactosamine [cytoplasm] => D-Galactosamine [extracellular]

3982. Blood group intracellular transport
   (Gal)3 (Glc)1 (GlcNac)1 (LFuc)1 (Cer)1 [extracellular] => (Gal)3 (Glc)1 (GlcNac)1 (LFuc)1 (Cer)1 [cytoplasm]

3983. Blood group intracellular transport (reversible)
   (Gal)3 (Glc)1 (GlcNac)1 (LFuc)1 (Cer)1 [cytoplasm] => (Gal)3 (Glc)1 (GlcNac)1 (LFuc)1 (Cer)1 [extracellular]

3984. Blood group intracellular transport
   (Gal)4 (Glc)1 (GlcNac)2 (LFuc)1 (Cer)1 [extracellular] => (Gal)4 (Glc)1 (GlcNac)2 (LFuc)1 (Cer)1 [cytoplasm]

3985. Blood group intracellular transport (reversible)
   (Gal)4 (Glc)1 (GlcNac)2 (LFuc)1 (Cer)1 [cytoplasm] => (Gal)4 (Glc)1 (GlcNac)2 (LFuc)1 (Cer)1 [extracellular]

3986. Blood group intracellular transport
   (Gal)6 (Glc)1 (GlcNac)3 (LFuc)2 (Cer)1 [extracellular] => (Gal)6 (Glc)1 (GlcNac)3 (LFuc)2 (Cer)1 [cytoplasm]

3987. Blood group intracellular transport (reversible)
   (Gal)6 (Glc)1 (GlcNac)3 (LFuc)2 (Cer)1 [cytoplasm] => (Gal)6 (Glc)1 (GlcNac)3 (LFuc)2 (Cer)1 [extracellular]

3988. Transport of Gal-Gal-Gal-Gal-Gal-Glc-Cer
   Gal-Gal-Gal-Gal-Gal-Glc-Cer [cytoplasm] => Gal-Gal-Gal-Gal-Gal-Glc-Cer [extracellular]

3989. Transport of Gal-Gal-Gal-Gal-Gal-Glc-Cer (reversible)
   Gal-Gal-Gal-Gal-Gal-Glc-Cer [extracellular] => Gal-Gal-Gal-Gal-Gal-Glc-Cer [cytoplasm]

3990. Lactosylceramide Endocytosis
   Galactosyl Glucosyl Ceramide [extracellular] => Galactosyl Glucosyl Ceramide [Golgi]

3991. Lactosylceramide Endocytosis
   Galactosyl Glucosyl Ceramide [extracellular] => Galactosyl Glucosyl Ceramide [lysosome]

3992. Transport of D-Galactose from extracellular space to cytosol of mucosal cells in small intestine
   ATP [cytoplasm] + D-Galactose [extracellular] + H2O [cytoplasm] + 2 Sodium [extracellular] + 0.955397 prot_O70122 [cytoplasm] => ADP [cytoplasm] + D-Galactose [cytoplasm] + H+ [cytoplasm] + 2 Sodium [cytoplasm] + Orthophosphate [cytoplasm]
   Genes: Slc5a1

3993. Galactose transport (uniport) (reversible)
   D-Galactose [cytoplasm] + 45.4551 prot_Q2TK25 [cytoplasm] => D-Galactose [extracellular]
   Genes: Slc2a8

3994. Galactose transport (uniport)
   D-Galactose [extracellular] + 45.4551 prot_Q2TK25 [cytoplasm] => D-Galactose [cytoplasm]
   Genes: Slc2a8

3995. Galactose transport (uniport) (reversible)
   D-Galactose [cytoplasm] + 24.9264 prot_Q8BTM5 [cytoplasm] => D-Galactose [extracellular]
   Genes: Slc2a1

3996. Galactose transport (uniport)
   D-Galactose [extracellular] + 24.9264 prot_Q8BTM5 [cytoplasm] => D-Galactose [cytoplasm]
   Genes: Slc2a1

3997. Galactose transport (uniport) (reversible)
   D-Galactose [cytoplasm] + 1.70251 prot_Q61607 [cytoplasm] => D-Galactose [extracellular]
   Genes: Slc2a3

3998. Galactose transport (uniport)
   D-Galactose [extracellular] + 1.70251 prot_Q61607 [cytoplasm] => D-Galactose [cytoplasm]
   Genes: Slc2a3

3999. Galactose transport (uniport) (reversible)
   D-Galactose [cytoplasm] + 1.37571 prot_E9PXR7 [cytoplasm] => D-Galactose [extracellular]
   Genes: Slc2a2

4000. Galactose transport (uniport)
   D-Galactose [extracellular] + 1.37571 prot_E9PXR7 [cytoplasm] => D-Galactose [cytoplasm]
   Genes: Slc2a2

4001. Galactose transport (uniport) (reversible)
   D-Galactose [cytoplasm] + 49.6412 prot_A2A4V1 [cytoplasm] => D-Galactose [extracellular]
   Genes: Slc2a10

4002. Galactose transport (uniport)
   D-Galactose [extracellular] + 49.6412 prot_A2A4V1 [cytoplasm] => D-Galactose [cytoplasm]
   Genes: Slc2a10

4003. D-galactose transport  via proton symport (reversible)
   D-Galactose [cytoplasm] + 2 H+ [cytoplasm] + 0.955397 prot_O70122 [cytoplasm] => D-Galactose [extracellular] + 2 H+ [extracellular]
   Genes: Slc5a1

4004. D-galactose transport  via proton symport
   D-Galactose [extracellular] + 2 H+ [extracellular] + 0.955397 prot_O70122 [cytoplasm] => D-Galactose [cytoplasm] + 2 H+ [cytoplasm]
   Genes: Slc5a1

4005. Galactose transport via sodium symport (reversible)
   D-Galactose [cytoplasm] + Sodium [cytoplasm] + 4.57086 prot_Q923I7 [cytoplasm] => D-Galactose [extracellular] + Sodium [extracellular]
   Genes: Slc5a2

4006. Galactose transport via sodium symport
   D-Galactose [extracellular] + 2 Sodium [extracellular] + 0.955397 prot_O70122 [cytoplasm] => D-Galactose [cytoplasm] + 2 Sodium [cytoplasm]
   Genes: Slc5a1

4007. Galactose transport via sodium symport (reversible)
   D-Galactose [cytoplasm] + Sodium [cytoplasm] + 1.34493 prot_Q8VDT1 [cytoplasm] => D-Galactose [extracellular] + Sodium [extracellular]
   Genes: Slc5a9

4008. Galactose transport via sodium symport
   D-Galactose [extracellular] + Sodium [extracellular] + 4.57086 prot_Q923I7 [cytoplasm] => D-Galactose [cytoplasm] + Sodium [cytoplasm]
   Genes: Slc5a2

4009. Galactose transport via sodium symport (reversible)
   D-Galactose [cytoplasm] + Sodium [cytoplasm] + 2.53174 prot_F6UXY4 [cytoplasm] => D-Galactose [extracellular] + Sodium [extracellular]
   Genes: Slc5a10

4010. Galactose transport via sodium symport
   D-Galactose [extracellular] + Sodium [extracellular] + 1.34493 prot_Q8VDT1 [cytoplasm] => D-Galactose [cytoplasm] + Sodium [cytoplasm]
   Genes: Slc5a9

4011. Galactose transport via sodium symport
   D-Galactose [extracellular] + Sodium [extracellular] + 2.53174 prot_F6UXY4 [cytoplasm] => D-Galactose [cytoplasm] + Sodium [cytoplasm]
   Genes: Slc5a10

4012. Transport of Galactitol
   Galactitol [cytoplasm] => Galactitol [extracellular]

4013. Transport of Galactitol (reversible)
   Galactitol [extracellular] => Galactitol [cytoplasm]

4014. Glucosamine transport (uniport)
   D-Glucosamine [extracellular] + 2.77362 prot_Q8BTM5 [cytoplasm] => D-Glucosamine [cytoplasm]
   Genes: Slc2a1

4015. Glucosamine transport (uniport) (reversible)
   D-Glucosamine [cytoplasm] + 2.77362 prot_Q8BTM5 [cytoplasm] => D-Glucosamine [extracellular]
   Genes: Slc2a1

4016. Glucosamine transport (uniport)
   D-Glucosamine [extracellular] + 0.00556535 prot_A0A0G2JDD0 [cytoplasm] => D-Glucosamine [cytoplasm]
   Genes: Slc2a4

4017. Glucosamine transport (uniport) (reversible)
   D-Glucosamine [cytoplasm] + 0.00556535 prot_A0A0G2JDD0 [cytoplasm] => D-Glucosamine [extracellular]
   Genes: Slc2a4

4018. Glucosamine transport (uniport)
   D-Glucosamine [extracellular] + 0.288195 prot_E9PXR7 [cytoplasm] => D-Glucosamine [cytoplasm]
   Genes: Slc2a2

4019. Glucosamine transport (uniport) (reversible)
   D-Glucosamine [cytoplasm] + 0.288195 prot_E9PXR7 [cytoplasm] => D-Glucosamine [extracellular]
   Genes: Slc2a2

4020. Globoside transport
   Globoside [cytoplasm] => Globoside [extracellular]

4021. Globoside transport (reversible)
   Globoside [extracellular] => Globoside [cytoplasm]

4022. Gd1b2 hs transport
   Gd1Beta [cytoplasm] => Gd1Beta [extracellular]

4023. Gd1b2 hs transport (reversible)
   Gd1Beta [extracellular] => Gd1Beta [cytoplasm]

4024. Gd1c hs  transport
   Gd1C [cytoplasm] => Gd1C [extracellular]

4025. Gd1c hs  transport (reversible)
   Gd1C [extracellular] => Gd1C [cytoplasm]

4026. Assumed Passive Diffusion into Extracellular Space
   D-Gluconate [cytoplasm] => D-Gluconate [extracellular]

4027. Assumed Passive Diffusion into Extracellular Space (reversible)
   D-Gluconate [extracellular] => D-Gluconate [cytoplasm]

4028. Transport by Glut-5 Transporter into Extracellular Space
   D-Glucarate [extracellular] + 0.503638 prot_Q9WV38 [cytoplasm] => D-Glucarate [cytoplasm]
   Genes: Slc2a5

4029. Transport by Glut-5 Transporter into Extracellular Space (reversible)
   D-Glucarate [cytoplasm] + 0.503638 prot_Q9WV38 [cytoplasm] => D-Glucarate [extracellular]
   Genes: Slc2a5

4030. Transport of D-Glucuronate
   D-Glucuronate [extracellular] => D-Glucuronate [cytoplasm]

4031. Transport of D-Glucuronate (reversible)
   D-Glucuronate [cytoplasm] => D-Glucuronate [extracellular]

4032. Transport of GlnAsnGln, Extracellular
   Glutaminyl-Asparaginyl-Glutamine [extracellular] + H+ [extracellular] + 1.96396 prot_Q14BA3 [cytoplasm] => Glutaminyl-Asparaginyl-Glutamine [cytoplasm] + H+ [cytoplasm]
   Genes: Slc15a1

4033. Transport of GlnAsnGln, Extracellular (reversible)
   Glutaminyl-Asparaginyl-Glutamine [cytoplasm] + H+ [cytoplasm] + 1.96396 prot_Q14BA3 [cytoplasm] => Glutaminyl-Asparaginyl-Glutamine [extracellular] + H+ [extracellular]
   Genes: Slc15a1

4034. Transport of GlnAsnGln, Extracellular
   Glutaminyl-Asparaginyl-Glutamine [extracellular] + H+ [extracellular] + 0.150004 prot_Q8VEK9 [cytoplasm] => Glutaminyl-Asparaginyl-Glutamine [cytoplasm] + H+ [cytoplasm]
   Genes: Slc15a2

4035. Transport of GlnAsnGln, Extracellular (reversible)
   Glutaminyl-Asparaginyl-Glutamine [cytoplasm] + H+ [cytoplasm] + 0.150004 prot_Q8VEK9 [cytoplasm] => Glutaminyl-Asparaginyl-Glutamine [extracellular] + H+ [extracellular]
   Genes: Slc15a2

4036. Transport of GlnHisHis, Extracellular
   Glutaminyl-Histidyl-Histidine [extracellular] + H+ [extracellular] + 6.04367 prot_Q14BA3 [cytoplasm] => Glutaminyl-Histidyl-Histidine [cytoplasm] + H+ [cytoplasm]
   Genes: Slc15a1

4037. Transport of GlnHisHis, Extracellular (reversible)
   Glutaminyl-Histidyl-Histidine [cytoplasm] + H+ [cytoplasm] + 6.04367 prot_Q14BA3 [cytoplasm] => Glutaminyl-Histidyl-Histidine [extracellular] + H+ [extracellular]
   Genes: Slc15a1

4038. Transport of GlnHisHis, Extracellular
   Glutaminyl-Histidyl-Histidine [extracellular] + H+ [extracellular] + 0.296488 prot_Q8VEK9 [cytoplasm] => Glutaminyl-Histidyl-Histidine [cytoplasm] + H+ [cytoplasm]
   Genes: Slc15a2

4039. Transport of GlnHisHis, Extracellular (reversible)
   Glutaminyl-Histidyl-Histidine [cytoplasm] + H+ [cytoplasm] + 0.296488 prot_Q8VEK9 [cytoplasm] => Glutaminyl-Histidyl-Histidine [extracellular] + H+ [extracellular]
   Genes: Slc15a2

4040. Transport of GlnHisLys, Extracellular
   Glutaminyl-Histidyl-Lysine [extracellular] + H+ [extracellular] + 3.05556 prot_Q14BA3 [cytoplasm] => Glutaminyl-Histidyl-Lysine [cytoplasm] + H+ [cytoplasm]
   Genes: Slc15a1

4041. Transport of GlnHisLys, Extracellular (reversible)
   Glutaminyl-Histidyl-Lysine [cytoplasm] + H+ [cytoplasm] + 3.05556 prot_Q14BA3 [cytoplasm] => Glutaminyl-Histidyl-Lysine [extracellular] + H+ [extracellular]
   Genes: Slc15a1

4042. Transport of GlnHisLys, Extracellular
   Glutaminyl-Histidyl-Lysine [extracellular] + H+ [extracellular] + 0.163925 prot_Q8VEK9 [cytoplasm] => Glutaminyl-Histidyl-Lysine [cytoplasm] + H+ [cytoplasm]
   Genes: Slc15a2

4043. Transport of GlnHisLys, Extracellular (reversible)
   Glutaminyl-Histidyl-Lysine [cytoplasm] + H+ [cytoplasm] + 0.163925 prot_Q8VEK9 [cytoplasm] => Glutaminyl-Histidyl-Lysine [extracellular] + H+ [extracellular]
   Genes: Slc15a2

4044. Transport of GlnLysLys, Extracellular
   Glutaminyl-Lysyl-Lysine [extracellular] + H+ [extracellular] + 2.85788 prot_Q14BA3 [cytoplasm] => Glutaminyl-Lysyl-Lysine [cytoplasm] + H+ [cytoplasm]
   Genes: Slc15a1

4045. Transport of GlnLysLys, Extracellular (reversible)
   Glutaminyl-Lysyl-Lysine [cytoplasm] + H+ [cytoplasm] + 2.85788 prot_Q14BA3 [cytoplasm] => Glutaminyl-Lysyl-Lysine [extracellular] + H+ [extracellular]
   Genes: Slc15a1

4046. Transport of GlnLysLys, Extracellular
   Glutaminyl-Lysyl-Lysine [extracellular] + H+ [extracellular] + 0.234655 prot_Q8VEK9 [cytoplasm] => Glutaminyl-Lysyl-Lysine [cytoplasm] + H+ [cytoplasm]
   Genes: Slc15a2

4047. Transport of GlnLysLys, Extracellular (reversible)
   Glutaminyl-Lysyl-Lysine [cytoplasm] + H+ [cytoplasm] + 0.234655 prot_Q8VEK9 [cytoplasm] => Glutaminyl-Lysyl-Lysine [extracellular] + H+ [extracellular]
   Genes: Slc15a2

4048. Transport of GlnLysTrp, Extracellular
   Glutaminyl-Lysyl-Tryptophan [extracellular] + H+ [extracellular] + 3.97119 prot_Q14BA3 [cytoplasm] => Glutaminyl-Lysyl-Tryptophan [cytoplasm] + H+ [cytoplasm]
   Genes: Slc15a1

4049. Transport of GlnLysTrp, Extracellular (reversible)
   Glutaminyl-Lysyl-Tryptophan [cytoplasm] + H+ [cytoplasm] + 3.97119 prot_Q14BA3 [cytoplasm] => Glutaminyl-Lysyl-Tryptophan [extracellular] + H+ [extracellular]
   Genes: Slc15a1

4050. Transport of GlnLysTrp, Extracellular
   Glutaminyl-Lysyl-Tryptophan [extracellular] + H+ [extracellular] + 0.4008 prot_Q8VEK9 [cytoplasm] => Glutaminyl-Lysyl-Tryptophan [cytoplasm] + H+ [cytoplasm]
   Genes: Slc15a2

4051. Transport of GlnLysTrp, Extracellular (reversible)
   Glutaminyl-Lysyl-Tryptophan [cytoplasm] + H+ [cytoplasm] + 0.4008 prot_Q8VEK9 [cytoplasm] => Glutaminyl-Lysyl-Tryptophan [extracellular] + H+ [extracellular]
   Genes: Slc15a2

4052. Transport of GlnProGlu, Extracellular
   Glutaminyl-Prolyl-Glutamate [extracellular] + H+ [extracellular] + 2.35993 prot_Q14BA3 [cytoplasm] => Glutaminyl-Prolyl-Glutamate [cytoplasm] + H+ [cytoplasm]
   Genes: Slc15a1

4053. Transport of GlnProGlu, Extracellular (reversible)
   Glutaminyl-Prolyl-Glutamate [cytoplasm] + H+ [cytoplasm] + 2.35993 prot_Q14BA3 [cytoplasm] => Glutaminyl-Prolyl-Glutamate [extracellular] + H+ [extracellular]
   Genes: Slc15a1

4054. Transport of GlnProGlu, Extracellular
   Glutaminyl-Prolyl-Glutamate [extracellular] + H+ [extracellular] + 0.815631 prot_Q8VEK9 [cytoplasm] => Glutaminyl-Prolyl-Glutamate [cytoplasm] + H+ [cytoplasm]
   Genes: Slc15a2

4055. Transport of GlnProGlu, Extracellular (reversible)
   Glutaminyl-Prolyl-Glutamate [cytoplasm] + H+ [cytoplasm] + 0.815631 prot_Q8VEK9 [cytoplasm] => Glutaminyl-Prolyl-Glutamate [extracellular] + H+ [extracellular]
   Genes: Slc15a2

4056. Transport of GlnTrpGlu, Extracellular
   Glutaminyl-Tryptophanyl-Glutamate [extracellular] + H+ [extracellular] + 2.35993 prot_Q14BA3 [cytoplasm] => Glutaminyl-Tryptophanyl-Glutamate [cytoplasm] + H+ [cytoplasm]
   Genes: Slc15a1

4057. Transport of GlnTrpGlu, Extracellular (reversible)
   Glutaminyl-Tryptophanyl-Glutamate [cytoplasm] + H+ [cytoplasm] + 2.35993 prot_Q14BA3 [cytoplasm] => Glutaminyl-Tryptophanyl-Glutamate [extracellular] + H+ [extracellular]
   Genes: Slc15a1

4058. Transport of GlnTrpGlu, Extracellular
   Glutaminyl-Tryptophanyl-Glutamate [extracellular] + H+ [extracellular] + 0.815631 prot_Q8VEK9 [cytoplasm] => Glutaminyl-Tryptophanyl-Glutamate [cytoplasm] + H+ [cytoplasm]
   Genes: Slc15a2

4059. Transport of GlnTrpGlu, Extracellular (reversible)
   Glutaminyl-Tryptophanyl-Glutamate [cytoplasm] + H+ [cytoplasm] + 0.815631 prot_Q8VEK9 [cytoplasm] => Glutaminyl-Tryptophanyl-Glutamate [extracellular] + H+ [extracellular]
   Genes: Slc15a2

4060. Transport of GlntyrLeu, Extracellular
   Glutaminyl-Tyrosyl-Leucine [extracellular] + H+ [extracellular] + 1.89428 prot_Q14BA3 [cytoplasm] => Glutaminyl-Tyrosyl-Leucine [cytoplasm] + H+ [cytoplasm]
   Genes: Slc15a1

4061. Transport of GlntyrLeu, Extracellular (reversible)
   Glutaminyl-Tyrosyl-Leucine [cytoplasm] + H+ [cytoplasm] + 1.89428 prot_Q14BA3 [cytoplasm] => Glutaminyl-Tyrosyl-Leucine [extracellular] + H+ [extracellular]
   Genes: Slc15a1

4062. Transport of GlntyrLeu, Extracellular
   Glutaminyl-Tyrosyl-Leucine [extracellular] + H+ [extracellular] + 0.134397 prot_Q8VEK9 [cytoplasm] => Glutaminyl-Tyrosyl-Leucine [cytoplasm] + H+ [cytoplasm]
   Genes: Slc15a2

4063. Transport of GlntyrLeu, Extracellular (reversible)
   Glutaminyl-Tyrosyl-Leucine [cytoplasm] + H+ [cytoplasm] + 0.134397 prot_Q8VEK9 [cytoplasm] => Glutaminyl-Tyrosyl-Leucine [extracellular] + H+ [extracellular]
   Genes: Slc15a2

4064. Transport of GluArgLeu, Extracellular
   Glutaminyl-Arginyl-Leucine [extracellular] + H+ [extracellular] + 2.16002 prot_Q14BA3 [cytoplasm] => Glutaminyl-Arginyl-Leucine [cytoplasm] + H+ [cytoplasm]
   Genes: Slc15a1

4065. Transport of GluArgLeu, Extracellular (reversible)
   Glutaminyl-Arginyl-Leucine [cytoplasm] + H+ [cytoplasm] + 2.16002 prot_Q14BA3 [cytoplasm] => Glutaminyl-Arginyl-Leucine [extracellular] + H+ [extracellular]
   Genes: Slc15a1

4066. Transport of GluArgLeu, Extracellular
   Glutaminyl-Arginyl-Leucine [extracellular] + H+ [extracellular] + 0.20387 prot_Q8VEK9 [cytoplasm] => Glutaminyl-Arginyl-Leucine [cytoplasm] + H+ [cytoplasm]
   Genes: Slc15a2

4067. Transport of GluArgLeu, Extracellular (reversible)
   Glutaminyl-Arginyl-Leucine [cytoplasm] + H+ [cytoplasm] + 0.20387 prot_Q8VEK9 [cytoplasm] => Glutaminyl-Arginyl-Leucine [extracellular] + H+ [extracellular]
   Genes: Slc15a2

4068. Transport of GluAsnLeu, Extracellular
   Glutaminyl-Asparaginyl-Leucine [extracellular] + H+ [extracellular] + 2.11598 prot_Q14BA3 [cytoplasm] => Glutaminyl-Asparaginyl-Leucine [cytoplasm] + H+ [cytoplasm]
   Genes: Slc15a1

4069. Transport of GluAsnLeu, Extracellular (reversible)
   Glutaminyl-Asparaginyl-Leucine [cytoplasm] + H+ [cytoplasm] + 2.11598 prot_Q14BA3 [cytoplasm] => Glutaminyl-Asparaginyl-Leucine [extracellular] + H+ [extracellular]
   Genes: Slc15a1

4070. Transport of GluAsnLeu, Extracellular
   Glutaminyl-Asparaginyl-Leucine [extracellular] + H+ [extracellular] + 0.191814 prot_Q8VEK9 [cytoplasm] => Glutaminyl-Asparaginyl-Leucine [cytoplasm] + H+ [cytoplasm]
   Genes: Slc15a2

4071. Transport of GluAsnLeu, Extracellular (reversible)
   Glutaminyl-Asparaginyl-Leucine [cytoplasm] + H+ [cytoplasm] + 0.191814 prot_Q8VEK9 [cytoplasm] => Glutaminyl-Asparaginyl-Leucine [extracellular] + H+ [extracellular]
   Genes: Slc15a2

4072. Transport of GluGlu, Extracellular
   Glutamyl-Glutamate [extracellular] + H+ [extracellular] + 3.21795 prot_Q14BA3 [cytoplasm] => Glutamyl-Glutamate [cytoplasm] + H+ [cytoplasm]
   Genes: Slc15a1

4073. Transport of GluGlu, Extracellular (reversible)
   Glutamyl-Glutamate [cytoplasm] + H+ [cytoplasm] + 3.21795 prot_Q14BA3 [cytoplasm] => Glutamyl-Glutamate [extracellular] + H+ [extracellular]
   Genes: Slc15a1

4074. Transport of GluGlu, Extracellular
   Glutamyl-Glutamate [extracellular] + H+ [extracellular] + 0.153927 prot_Q8VEK9 [cytoplasm] => Glutamyl-Glutamate [cytoplasm] + H+ [cytoplasm]
   Genes: Slc15a2

4075. Transport of GluGlu, Extracellular (reversible)
   Glutamyl-Glutamate [cytoplasm] + H+ [cytoplasm] + 0.153927 prot_Q8VEK9 [cytoplasm] => Glutamyl-Glutamate [extracellular] + H+ [extracellular]
   Genes: Slc15a2

4076. Transport of GluIleLys, Extracellular
   Glutamyl-Isoleucyl-Lysine [extracellular] + H+ [extracellular] + 5.16228 prot_Q14BA3 [cytoplasm] => Glutamyl-Isoleucyl-Lysine [cytoplasm] + H+ [cytoplasm]
   Genes: Slc15a1

4077. Transport of GluIleLys, Extracellular (reversible)
   Glutamyl-Isoleucyl-Lysine [cytoplasm] + H+ [cytoplasm] + 5.16228 prot_Q14BA3 [cytoplasm] => Glutamyl-Isoleucyl-Lysine [extracellular] + H+ [extracellular]
   Genes: Slc15a1

4078. Transport of GluIleLys, Extracellular
   Glutamyl-Isoleucyl-Lysine [extracellular] + H+ [extracellular] + 0.481018 prot_Q8VEK9 [cytoplasm] => Glutamyl-Isoleucyl-Lysine [cytoplasm] + H+ [cytoplasm]
   Genes: Slc15a2

4079. Transport of GluIleLys, Extracellular (reversible)
   Glutamyl-Isoleucyl-Lysine [cytoplasm] + H+ [cytoplasm] + 0.481018 prot_Q8VEK9 [cytoplasm] => Glutamyl-Isoleucyl-Lysine [extracellular] + H+ [extracellular]
   Genes: Slc15a2

4080. Transport of GluLeu, Extracellular
   Glutamyl-Leucine [extracellular] + H+ [extracellular] + 3.06019 prot_Q14BA3 [cytoplasm] => Glutamyl-Leucine [cytoplasm] + H+ [cytoplasm]
   Genes: Slc15a1

4081. Transport of GluLeu, Extracellular (reversible)
   Glutamyl-Leucine [cytoplasm] + H+ [cytoplasm] + 3.06019 prot_Q14BA3 [cytoplasm] => Glutamyl-Leucine [extracellular] + H+ [extracellular]
   Genes: Slc15a1

4082. Transport of GluLeu, Extracellular
   Glutamyl-Leucine [extracellular] + H+ [extracellular] + 0.199484 prot_Q8VEK9 [cytoplasm] => Glutamyl-Leucine [cytoplasm] + H+ [cytoplasm]
   Genes: Slc15a2

4083. Transport of GluLeu, Extracellular (reversible)
   Glutamyl-Leucine [cytoplasm] + H+ [cytoplasm] + 0.199484 prot_Q8VEK9 [cytoplasm] => Glutamyl-Leucine [extracellular] + H+ [extracellular]
   Genes: Slc15a2

4084. Transport of GluMetHis, Extracellular
   Glutamyl-Methioninyl-Histidine [extracellular] + H+ [extracellular] + 2.35993 prot_Q14BA3 [cytoplasm] => Glutamyl-Methioninyl-Histidine [cytoplasm] + H+ [cytoplasm]
   Genes: Slc15a1

4085. Transport of GluMetHis, Extracellular (reversible)
   Glutamyl-Methioninyl-Histidine [cytoplasm] + H+ [cytoplasm] + 2.35993 prot_Q14BA3 [cytoplasm] => Glutamyl-Methioninyl-Histidine [extracellular] + H+ [extracellular]
   Genes: Slc15a1

4086. Transport of GluMetHis, Extracellular
   Glutamyl-Methioninyl-Histidine [extracellular] + H+ [extracellular] + 0.815631 prot_Q8VEK9 [cytoplasm] => Glutamyl-Methioninyl-Histidine [cytoplasm] + H+ [cytoplasm]
   Genes: Slc15a2

4087. Transport of GluMetHis, Extracellular (reversible)
   Glutamyl-Methioninyl-Histidine [cytoplasm] + H+ [cytoplasm] + 0.815631 prot_Q8VEK9 [cytoplasm] => Glutamyl-Methioninyl-Histidine [extracellular] + H+ [extracellular]
   Genes: Slc15a2

4088. Transport of GluMet, Extracellular
   Glutamyl-Methionine [extracellular] + H+ [extracellular] + 2.4479 prot_Q14BA3 [cytoplasm] => Glutamyl-Methionine [cytoplasm] + H+ [cytoplasm]
   Genes: Slc15a1

4089. Transport of GluMet, Extracellular (reversible)
   Glutamyl-Methionine [cytoplasm] + H+ [cytoplasm] + 2.4479 prot_Q14BA3 [cytoplasm] => Glutamyl-Methionine [extracellular] + H+ [extracellular]
   Genes: Slc15a1

4090. Transport of GluMet, Extracellular
   Glutamyl-Methionine [extracellular] + H+ [extracellular] + 0.124786 prot_Q8VEK9 [cytoplasm] => Glutamyl-Methionine [cytoplasm] + H+ [cytoplasm]
   Genes: Slc15a2

4091. Transport of GluMet, Extracellular (reversible)
   Glutamyl-Methionine [cytoplasm] + H+ [cytoplasm] + 0.124786 prot_Q8VEK9 [cytoplasm] => Glutamyl-Methionine [extracellular] + H+ [extracellular]
   Genes: Slc15a2

4092. Vesicle Transport of Glucosylceramide from Golgi to Extracellular
   D-Glucosyl-N-Acylsphingosine [Golgi] => D-Glucosyl-N-Acylsphingosine [extracellular]

4093. Endocytosis of Glucosylceramide
   ATP [Golgi] + D-Glucosyl-N-Acylsphingosine [extracellular] + H2O [Golgi] => ADP [Golgi] + D-Glucosyl-N-Acylsphingosine [Golgi] + H+ [Golgi] + Orthophosphate [Golgi]

4094. Endocytosis of Glucosylceramide
   ATP [lysosome] + D-Glucosyl-N-Acylsphingosine [extracellular] + H2O [lysosome] => ADP [lysosome] + D-Glucosyl-N-Acylsphingosine [lysosome] + H+ [lysosome] + Orthophosphate [lysosome]

4095. HMR 0770 (reversible)
   D-Glucosyl-N-Acylsphingosine [extracellular] + 0.60908 prot_D3Z1H8 [cytoplasm] => D-Glucosyl-N-Acylsphingosine [cytoplasm]
   Genes: Gltp

4096. HMR 0770
   D-Glucosyl-N-Acylsphingosine [cytoplasm] + 0.60908 prot_D3Z1H8 [cytoplasm] => D-Glucosyl-N-Acylsphingosine [extracellular]
   Genes: Gltp

4097. Transport of GluThrLys, Extracellular
   Glutamyl-Threonyl-Lysine [extracellular] + H+ [extracellular] + 3.52567 prot_Q14BA3 [cytoplasm] => Glutamyl-Threonyl-Lysine [cytoplasm] + H+ [cytoplasm]
   Genes: Slc15a1

4098. Transport of GluThrLys, Extracellular (reversible)
   Glutamyl-Threonyl-Lysine [cytoplasm] + H+ [cytoplasm] + 3.52567 prot_Q14BA3 [cytoplasm] => Glutamyl-Threonyl-Lysine [extracellular] + H+ [extracellular]
   Genes: Slc15a1

4099. Transport of GluThrLys, Extracellular
   Glutamyl-Threonyl-Lysine [extracellular] + H+ [extracellular] + 0.230533 prot_Q8VEK9 [cytoplasm] => Glutamyl-Threonyl-Lysine [cytoplasm] + H+ [cytoplasm]
   Genes: Slc15a2

4100. Transport of GluThrLys, Extracellular (reversible)
   Glutamyl-Threonyl-Lysine [cytoplasm] + H+ [cytoplasm] + 0.230533 prot_Q8VEK9 [cytoplasm] => Glutamyl-Threonyl-Lysine [extracellular] + H+ [extracellular]
   Genes: Slc15a2

4101. Transport of GluThr, Extracellular
   Glutamyl-Threonine [extracellular] + H+ [extracellular] + 4.11101 prot_Q14BA3 [cytoplasm] => Glutamyl-Threonine [cytoplasm] + H+ [cytoplasm]
   Genes: Slc15a1

4102. Transport of GluThr, Extracellular (reversible)
   Glutamyl-Threonine [cytoplasm] + H+ [cytoplasm] + 4.11101 prot_Q14BA3 [cytoplasm] => Glutamyl-Threonine [extracellular] + H+ [extracellular]
   Genes: Slc15a1

4103. Transport of GluThr, Extracellular
   Glutamyl-Threonine [extracellular] + H+ [extracellular] + 0.29871 prot_Q8VEK9 [cytoplasm] => Glutamyl-Threonine [cytoplasm] + H+ [cytoplasm]
   Genes: Slc15a2

4104. Transport of GluThr, Extracellular (reversible)
   Glutamyl-Threonine [cytoplasm] + H+ [cytoplasm] + 0.29871 prot_Q8VEK9 [cytoplasm] => Glutamyl-Threonine [extracellular] + H+ [extracellular]
   Genes: Slc15a2

4105. Transport of GluTrpAla, Extracellular
   Glutamyl-Tryptophanyl-Alanine [extracellular] + H+ [extracellular] + 3.39122 prot_Q14BA3 [cytoplasm] => Glutamyl-Tryptophanyl-Alanine [cytoplasm] + H+ [cytoplasm]
   Genes: Slc15a1

4106. Transport of GluTrpAla, Extracellular (reversible)
   Glutamyl-Tryptophanyl-Alanine [cytoplasm] + H+ [cytoplasm] + 3.39122 prot_Q14BA3 [cytoplasm] => Glutamyl-Tryptophanyl-Alanine [extracellular] + H+ [extracellular]
   Genes: Slc15a1

4107. Transport of GluTrpAla, Extracellular
   Glutamyl-Tryptophanyl-Alanine [extracellular] + H+ [extracellular] + 0.25323 prot_Q8VEK9 [cytoplasm] => Glutamyl-Tryptophanyl-Alanine [cytoplasm] + H+ [cytoplasm]
   Genes: Slc15a2

4108. Transport of GluTrpAla, Extracellular (reversible)
   Glutamyl-Tryptophanyl-Alanine [cytoplasm] + H+ [cytoplasm] + 0.25323 prot_Q8VEK9 [cytoplasm] => Glutamyl-Tryptophanyl-Alanine [extracellular] + H+ [extracellular]
   Genes: Slc15a2

4109. Transport of Glyceraldehyde
   D-Glyceraldehyde [extracellular] + Sodium [extracellular] => D-Glyceraldehyde [cytoplasm] + Sodium [cytoplasm]

4110. Transport of Glyceraldehyde (reversible)
   D-Glyceraldehyde [cytoplasm] + Sodium [cytoplasm] => D-Glyceraldehyde [extracellular] + Sodium [extracellular]

4111. Formation of Glycerol-3-Phosphate
   Glycerol 2-Phosphate + 0.915963 prot_standard => Glycerol 3-Phosphate  (cytoplasm)

4112. Formation of Glycerol-3-Phosphate (reversible)
   Glycerol 3-Phosphate + 0.915963 prot_standard => Glycerol 2-Phosphate  (cytoplasm)

4113. Transport of Glycerol-2-Phosphate
   Glycerol 2-Phosphate [cytoplasm] + 2 H+ [cytoplasm] => Glycerol 2-Phosphate [extracellular] + 2 H+ [extracellular]

4114. Transport of Glycerol-2-Phosphate (reversible)
   Glycerol 2-Phosphate [extracellular] + 2 H+ [extracellular] => Glycerol 2-Phosphate [cytoplasm] + 2 H+ [cytoplasm]

4115. Transport of Glycerophosphoric Acid (reversible)
   Glycerol 3-Phosphate [cytoplasm] => Glycerol 3-Phosphate [extracellular]

4116. Transport of Glycerophosphoric Acid
   Glycerol 3-Phosphate [extracellular] => Glycerol 3-Phosphate [cytoplasm]

4117. Glycolate transport via diffusion
   Glycolate [extracellular] => Glycolate [cytoplasm]

4118. Glycolate transport via diffusion (reversible)
   Glycolate [cytoplasm] => Glycolate [extracellular]

4119. Transport of D-Glycerate, Diffusion
   D-Glycerate [cytoplasm] => D-Glycerate [extracellular]

4120. Transport of D-Glycerate, Diffusion (reversible)
   D-Glycerate [extracellular] => D-Glycerate [cytoplasm]

4121. Glycerol transport via channel
   Glycerol [cytoplasm] => Glycerol [extracellular]

4122. Glycerol transport via channel (reversible)
   Glycerol [extracellular] => Glycerol [cytoplasm]

4123. Water And Glycerol Transport by Aqp (reversible)
   Glycerol [cytoplasm] + H2O [cytoplasm] + 0.0821072 prot_Q8R2N1 [cytoplasm] => Glycerol [extracellular] + H2O [extracellular]
   Genes: Aqp3

4124. Water And Glycerol Transport by Aqp
   Glycerol [extracellular] + H2O [extracellular] + 0.0821072 prot_Q8R2N1 [cytoplasm] => Glycerol [cytoplasm] + H2O [cytoplasm]
   Genes: Aqp3

4125. Water And Glycerol Transport by Aqp (reversible)
   Glycerol [cytoplasm] + H2O [cytoplasm] + 0.547745 prot_Q5DX24 [cytoplasm] => Glycerol [extracellular] + H2O [extracellular]
   Genes: Aqp7

4126. Water And Glycerol Transport by Aqp
   Glycerol [extracellular] + H2O [extracellular] + 0.547745 prot_Q5DX24 [cytoplasm] => Glycerol [cytoplasm] + H2O [cytoplasm]
   Genes: Aqp7

4127. Water And Glycerol Transport by Aqp (reversible)
   Glycerol [cytoplasm] + H2O [cytoplasm] + 0.0771008 prot_Q4FK77 [cytoplasm] => Glycerol [extracellular] + H2O [extracellular]
   Genes: Aqp9

4128. Water And Glycerol Transport by Aqp
   Glycerol [extracellular] + H2O [extracellular] + 0.0771008 prot_Q4FK77 [cytoplasm] => Glycerol [cytoplasm] + H2O [cytoplasm]
   Genes: Aqp9

4129. Transport of GlyHisAsn, Extracellular
   Glycyl-Histidyl-Asparagine [extracellular] + H+ [extracellular] + 4.38256 prot_Q14BA3 [cytoplasm] => Glycyl-Histidyl-Asparagine [cytoplasm] + H+ [cytoplasm]
   Genes: Slc15a1

4130. Transport of GlyHisAsn, Extracellular (reversible)
   Glycyl-Histidyl-Asparagine [cytoplasm] + H+ [cytoplasm] + 4.38256 prot_Q14BA3 [cytoplasm] => Glycyl-Histidyl-Asparagine [extracellular] + H+ [extracellular]
   Genes: Slc15a1

4131. Transport of GlyHisAsn, Extracellular
   Glycyl-Histidyl-Asparagine [extracellular] + H+ [extracellular] + 0.479322 prot_Q8VEK9 [cytoplasm] => Glycyl-Histidyl-Asparagine [cytoplasm] + H+ [cytoplasm]
   Genes: Slc15a2

4132. Transport of GlyHisAsn, Extracellular (reversible)
   Glycyl-Histidyl-Asparagine [cytoplasm] + H+ [cytoplasm] + 0.479322 prot_Q8VEK9 [cytoplasm] => Glycyl-Histidyl-Asparagine [extracellular] + H+ [extracellular]
   Genes: Slc15a2

4133. Transport of GlyHisLys, Extracellular
   Glycyl-Histidyl-Lysine [extracellular] + H+ [extracellular] + 5.07606 prot_Q14BA3 [cytoplasm] => Glycyl-Histidyl-Lysine [cytoplasm] + H+ [cytoplasm]
   Genes: Slc15a1

4134. Transport of GlyHisLys, Extracellular (reversible)
   Glycyl-Histidyl-Lysine [cytoplasm] + H+ [cytoplasm] + 5.07606 prot_Q14BA3 [cytoplasm] => Glycyl-Histidyl-Lysine [extracellular] + H+ [extracellular]
   Genes: Slc15a1

4135. Transport of GlyHisLys, Extracellular
   Glycyl-Histidyl-Lysine [extracellular] + H+ [extracellular] + 0.463023 prot_Q8VEK9 [cytoplasm] => Glycyl-Histidyl-Lysine [cytoplasm] + H+ [cytoplasm]
   Genes: Slc15a2

4136. Transport of GlyHisLys, Extracellular (reversible)
   Glycyl-Histidyl-Lysine [cytoplasm] + H+ [cytoplasm] + 0.463023 prot_Q8VEK9 [cytoplasm] => Glycyl-Histidyl-Lysine [extracellular] + H+ [extracellular]
   Genes: Slc15a2

4137. Transport of GlyLysCys, Extracellular
   Glycyl-Lysyl-Cysteine [extracellular] + H+ [extracellular] + 5.99981 prot_Q14BA3 [cytoplasm] => Glycyl-Lysyl-Cysteine [cytoplasm] + H+ [cytoplasm]
   Genes: Slc15a1

4138. Transport of GlyLysCys, Extracellular (reversible)
   Glycyl-Lysyl-Cysteine [cytoplasm] + H+ [cytoplasm] + 5.99981 prot_Q14BA3 [cytoplasm] => Glycyl-Lysyl-Cysteine [extracellular] + H+ [extracellular]
   Genes: Slc15a1

4139. Transport of GlyLysCys, Extracellular
   Glycyl-Lysyl-Cysteine [extracellular] + H+ [extracellular] + 0.774936 prot_Q8VEK9 [cytoplasm] => Glycyl-Lysyl-Cysteine [cytoplasm] + H+ [cytoplasm]
   Genes: Slc15a2

4140. Transport of GlyLysCys, Extracellular (reversible)
   Glycyl-Lysyl-Cysteine [cytoplasm] + H+ [cytoplasm] + 0.774936 prot_Q8VEK9 [cytoplasm] => Glycyl-Lysyl-Cysteine [extracellular] + H+ [extracellular]
   Genes: Slc15a2

4141. Transport of GlyLysPhe, Extracellular
   Glycyl-Lysyl-Phenylalanine [extracellular] + H+ [extracellular] + 4.911 prot_Q14BA3 [cytoplasm] => Glycyl-Lysyl-Phenylalanine [cytoplasm] + H+ [cytoplasm]
   Genes: Slc15a1

4142. Transport of GlyLysPhe, Extracellular (reversible)
   Glycyl-Lysyl-Phenylalanine [cytoplasm] + H+ [cytoplasm] + 4.911 prot_Q14BA3 [cytoplasm] => Glycyl-Lysyl-Phenylalanine [extracellular] + H+ [extracellular]
   Genes: Slc15a1

4143. Transport of GlyLysPhe, Extracellular
   Glycyl-Lysyl-Phenylalanine [extracellular] + H+ [extracellular] + 0.896326 prot_Q8VEK9 [cytoplasm] => Glycyl-Lysyl-Phenylalanine [cytoplasm] + H+ [cytoplasm]
   Genes: Slc15a2

4144. Transport of GlyLysPhe, Extracellular (reversible)
   Glycyl-Lysyl-Phenylalanine [cytoplasm] + H+ [cytoplasm] + 0.896326 prot_Q8VEK9 [cytoplasm] => Glycyl-Lysyl-Phenylalanine [extracellular] + H+ [extracellular]
   Genes: Slc15a2

4145. Transport of GlytyrLys, Extracellular
   Glycyl-Tyrosyl-Lysine [extracellular] + H+ [extracellular] + 2.98746 prot_Q14BA3 [cytoplasm] => Glycyl-Tyrosyl-Lysine [cytoplasm] + H+ [cytoplasm]
   Genes: Slc15a1

4146. Transport of GlytyrLys, Extracellular (reversible)
   Glycyl-Tyrosyl-Lysine [cytoplasm] + H+ [cytoplasm] + 2.98746 prot_Q14BA3 [cytoplasm] => Glycyl-Tyrosyl-Lysine [extracellular] + H+ [extracellular]
   Genes: Slc15a1

4147. Transport of GlytyrLys, Extracellular
   Glycyl-Tyrosyl-Lysine [extracellular] + H+ [extracellular] + 0.366747 prot_Q8VEK9 [cytoplasm] => Glycyl-Tyrosyl-Lysine [cytoplasm] + H+ [cytoplasm]
   Genes: Slc15a2

4148. Transport of GlytyrLys, Extracellular (reversible)
   Glycyl-Tyrosyl-Lysine [cytoplasm] + H+ [cytoplasm] + 0.366747 prot_Q8VEK9 [cytoplasm] => Glycyl-Tyrosyl-Lysine [extracellular] + H+ [extracellular]
   Genes: Slc15a2

4149. Transport of GlyValHis, Extracellular
   Glycyl-Valyl-Histidine [extracellular] + H+ [extracellular] + 26.2922 prot_Q14BA3 [cytoplasm] => Glycyl-Valyl-Histidine [cytoplasm] + H+ [cytoplasm]
   Genes: Slc15a1

4150. Transport of GlyValHis, Extracellular (reversible)
   Glycyl-Valyl-Histidine [cytoplasm] + H+ [cytoplasm] + 26.2922 prot_Q14BA3 [cytoplasm] => Glycyl-Valyl-Histidine [extracellular] + H+ [extracellular]
   Genes: Slc15a1

4151. Transport of GlyValHis, Extracellular
   Glycyl-Valyl-Histidine [extracellular] + H+ [extracellular] + 5.51655 prot_Q8VEK9 [cytoplasm] => Glycyl-Valyl-Histidine [cytoplasm] + H+ [cytoplasm]
   Genes: Slc15a2

4152. Transport of GlyValHis, Extracellular (reversible)
   Glycyl-Valyl-Histidine [cytoplasm] + H+ [cytoplasm] + 5.51655 prot_Q8VEK9 [cytoplasm] => Glycyl-Valyl-Histidine [extracellular] + H+ [extracellular]
   Genes: Slc15a2

4153. Extracellular Transport of gncore  1
   GlcNac-Alpha-1,4-Core 1 [cytoplasm] => GlcNac-Alpha-1,4-Core 1 [extracellular]

4154. Extracellular Transport of gncore  1 (reversible)
   GlcNac-Alpha-1,4-Core 1 [extracellular] => GlcNac-Alpha-1,4-Core 1 [cytoplasm]

4155. Extracellular Transport of gncore  2
   GlcNac-Alpha-1,4-Core 2 [cytoplasm] => GlcNac-Alpha-1,4-Core 2 [extracellular]

4156. Extracellular Transport of gncore  2 (reversible)
   GlcNac-Alpha-1,4-Core 2 [extracellular] => GlcNac-Alpha-1,4-Core 2 [cytoplasm]

4157. Gp1calpha hs transport
   Gp1C Alpha [cytoplasm] => Gp1C Alpha [extracellular]

4158. Gp1calpha hs transport (reversible)
   Gp1C Alpha [extracellular] => Gp1C Alpha [cytoplasm]

4159. Gp1c hs transport
   Gp1C [cytoplasm] => Gp1C [extracellular]

4160. Gp1c hs transport (reversible)
   Gp1C [extracellular] => Gp1C [cytoplasm]

4161. Gq1balpha hs transport
   Gq1Balpha [cytoplasm] => Gq1Balpha [extracellular]

4162. Gq1balpha hs transport (reversible)
   Gq1Balpha [extracellular] => Gq1Balpha [cytoplasm]

4163. Gq1b hs transport
   Gq1B [cytoplasm] => Gq1B [extracellular]

4164. Gq1b hs transport (reversible)
   Gq1B [extracellular] => Gq1B [cytoplasm]

4165. Guanosine transport in via proton symport
   Guanosine [extracellular] + H+ [extracellular] + 0.112056 prot_D6RFS6 [cytoplasm] => Guanosine [cytoplasm] + H+ [cytoplasm]
   Genes: Slc28a3

4166. Guanosine transport in via proton symport (reversible)
   Guanosine [cytoplasm] + H+ [cytoplasm] + 0.112056 prot_D6RFS6 [cytoplasm] => Guanosine [extracellular] + H+ [extracellular]
   Genes: Slc28a3

4167. Guanosine transport in via sodium symport
   Guanosine [extracellular] + Sodium [extracellular] + 1.14076 prot_C1PHX7 [cytoplasm] => Guanosine [cytoplasm] + Sodium [cytoplasm]
   Genes: Slc28a2

4168. Guanosine facilated transport in cytosol (reversible)
   Guanosine [cytoplasm] + 3.07788 prot_A0A494BAC3 [cytoplasm] => Guanosine [extracellular]
   Genes: Slc29a2

4169. Guanosine transport in via sodium symport
   Guanosine [extracellular] + Sodium [extracellular] + 0.112056 prot_D6RFS6 [cytoplasm] => Guanosine [cytoplasm] + Sodium [cytoplasm]
   Genes: Slc28a3

4170. Guanosine facilated transport in cytosol (reversible)
   Guanosine [cytoplasm] + 5.81189 prot_A8VP81 [cytoplasm] => Guanosine [extracellular]
   Genes: Slc29a1

4171. Guanosine transport in via sodium (1:2) symport
   Guanosine [extracellular] + 2 Sodium [extracellular] + 0.112056 prot_D6RFS6 [cytoplasm] => Guanosine [cytoplasm] + 2 Sodium [cytoplasm]
   Genes: Slc28a3

4172. Guanosine facilated transport in cytosol
   Guanosine [extracellular] + 3.07788 prot_A0A494BAC3 [cytoplasm] => Guanosine [cytoplasm]
   Genes: Slc29a2